NAD Metabolism in an organism or community that the file does not name
Subsystem of 4F10 (sirno/niche_expansion_data), a genome-scale metabolic model of an organism or community that the file does not name. It holds 5 reactions and 3 genes.
The model file names no subsystems; reactions are grouped by the subsystem or pathway that their identifiers have in BiGG, VMH, KEGG or MetaCyc, so a group may be only a fragment of its pathway.

reaction | equation | compartment | EC | gene rule | PMID
NADS2: Nicotinate-mononucleotide adenylyltransferase | ATP + Deamino-NAD+ + L-Glutamine + H2O -> AMP + L-Glutamate + H+ + NAD+ + Diphosphate | cytosol | 6.3.5.1 | SEED_fig_6666666_336700_peg_789 | -
NMNHYD: Nicotinamide ribonucleotide phosphohydrolase | H2O + NMN -> Phosphate + N Ribosylnicotinamide C11H15N2O5 | cytosol | 3.1.3.5 | SEED_fig_6666666_336700_peg_2941 | -
PNP: Purine nucleoside phosphorylase | Phosphate + N Ribosylnicotinamide C11H15N2O5 <-> H+ + Nicotinamide + Alpha-D-Ribose 1-phosphate | cytosol | 2.4.2.1 | SEED_fig_6666666_336700_peg_725 | -
NICRNS: Nicotinate D-ribonucleotide synthase (ATP) | ATP + Nicotinate D-ribonucleoside -> ADP + H+ + Nicotinate D-ribonucleotide | cytosol | 2.7.1.173 | SEED_fig_6666666_336700_peg_2941 | -
NT5C: 5'-nucleotidase | H2O + Nicotinate D-ribonucleotide -> Phosphate + Nicotinate D-ribonucleoside | cytosol | 3.1.3.5 | - | -

Genes: SEED_fig_6666666_336700_peg_789, SEED_fig_6666666_336700_peg_2941, SEED_fig_6666666_336700_peg_725